blankName (saracardoso/Metabolic_Models): Vitamin D metabolism
Organism: Homo sapiens
28 reactions and 10 genes.

1. MAR02117, EC 1.14.13.-
   H+ + NADPH + O2 + vitamin D3 => calcidiol + H2O + NADP+  (mitochondria)
   Genes: CYP2E1 or CYP27A1
   Evidence: PMID 7937829 Closed in the default model.

2. MAR02138, EC 1.14.13.126
   calcidiol + H+ + NADPH + O2 => (24R)-24,25-dihydroxycalciol + H2O + NADP+  (mitochondria)
   Genes: CYP24A1
   Evidence: PMID 12466393, 12485911

3. MAR02140, EC 1.14.13.126
   (24R)-24,25-dihydroxycalciol + H+ + NADH + O2 => calcitetrol + H2O + NAD+  (mitochondria)
   Genes: CYP24A1 Closed in the default model.

4. MAR02143, EC 1.14.13.-
   calcitetrol + H+ + NADPH + O2 => 24-oxo-1alpha,25-dihydroxyvitamin D3 + 2 H2O + NADP+  (mitochondria)
   Genes: COQ6 or CYP2E1 or CYP4V2

5. MAR02145, EC 1.14.13.-
   24-oxo-1alpha,25-dihydroxyvitamin D3 + H+ + NADPH + O2 => 24-oxo-1alpha,23,25-trihydroxyvitamin D3 + H2O + NADP+  (mitochondria)
   Genes: COQ6 or CYP2E1 or CYP4V2
   Evidence: PMID 11012668

6. MAR08006
   (24R)-24,25-dihydroxycalciol + H+ + NADPH + O2 => calcitetrol + H2O + NADP+  (mitochondria) Closed in the default model.

7. RE1309M, EC 3.4.24.16
   (24R)-24,25-dihydroxycalciol + H+ + NADH + O2 => 23S,25,26-trihydroxyvitamin D3 + H2O + NAD+  (mitochondria)
   Genes: CYP24A1
   Evidence: PMID 11012668

8. MAR02134, EC 1.14.13.-
   23S,25,26-trihydroxyvitamin D3 + O2 => 25-hydroxyvitamin D3-26,23-lactol + H2O2  (mitochondria)
   Genes: COQ6 or CYP2E1 or CYP4V2
   Evidence: PMID 11012668

9. MAR02136, EC 1.14.13.-
   25-hydroxyvitamin D3-26,23-lactol + O2 => 25-hydroxyvitamin D3-26,23-lactone + H2O2  (mitochondria)
   Genes: COQ6 or CYP2E1 or CYP4V2
   Evidence: PMID 11012668

10. MAR08008
   calcidiol + H+ + NADPH + O2 => calcitriol + H2O + NADP+  (mitochondria)
   Genes: LRP2 and CUBN and CYP27B1 and GC Closed in the default model.

11. MAR02130, EC 1.14.13.-
   23s,25-dihydroxyvitamin D3 + H2O + NADP+ => calcidiol + H+ + NADPH + O2  (mitochondria)
   Genes: COQ6 or CYP2E1 or CYP4V2
   Evidence: PMID 11012668 Closed in the default model.

12. MAR02132, EC 1.14.13.-
   23s,25-dihydroxyvitamin D3 + H+ + NADH + O2 => 23S,25,26-trihydroxyvitamin D3 + H2O + NAD+  (mitochondria)
   Genes: COQ6 or CYP2E1 or CYP4V2
   Evidence: PMID 11012668 Closed in the default model.

13. MAR07996, EC 1.14.13.15
   H+ + NADPH + O2 + vitamin D2 => 25-hydroxyvitamin D2 + H2O + NADP+  (mitochondria)
   Genes: CYP27A1

14. MAR07999, EC 1.14.13.126
   25-hydroxyvitamin D2 + H+ + NADPH + O2 => 24R,25-dihyoxyvitamin D2 + H2O + NADP+  (mitochondria)
   Genes: CYP24A1 Closed in the default model.

15. MAR08004
   25-hydroxyvitamin D2 + H+ + NADPH + O2 => 1-alpha,25-dihydroxyvitamin D2 + H2O + NADP+  (mitochondria)
   Genes: LRP2 and CUBN and CYP27B1 and GC

16. MAR08011
   previtamin D3 => provitamin D3  (cytosol) Closed in the default model.

17. MAR02114
   provitamin D3 => vitamin D3  (cytosol)

18. MAR02115, EC 1.14.13.159
   H+ + NADPH + O2 + vitamin D3 => calcidiol + H2O + NADP+  (cytosol)
   Genes: CYP2R1
   Evidence: PMID 15465040, 7937829 Closed in the default model.

19. MAR02118, EC 1.14.13.13
   calcidiol + H+ + NADPH + O2 => calcitriol + H2O + NADP+  (cytosol)
   Genes: LRP2 and CUBN and CYP27B1 and GC
   Evidence: PMID 11856765, 12855575 Closed in the default model.

20. MAR02129, EC 1.14.13.-
   calcidiol + H+ + NADPH + O2 => 23s,25-dihydroxyvitamin D3 + H2O + NADP+  (cytosol)
   Genes: COQ6 or CYP2E1 or CYP4V2
   Evidence: PMID 11012668

21. MAR02131, EC 1.14.13.-
   23s,25-dihydroxyvitamin D3 + H+ + NADH + O2 => 23S,25,26-trihydroxyvitamin D3 + H2O + NAD+  (cytosol)
   Genes: COQ6 or CYP2E1 or CYP4V2
   Evidence: PMID 11012668

22. MAR02133, EC 1.14.13.-
   23S,25,26-trihydroxyvitamin D3 + O2 => 25-hydroxyvitamin D3-26,23-lactol + H2O2  (cytosol)
   Genes: COQ6 or CYP2E1 or CYP4V2
   Evidence: PMID 11012668

23. MAR02135, EC 1.14.13.-
   25-hydroxyvitamin D3-26,23-lactol + O2 => 25-hydroxyvitamin D3-26,23-lactone + H2O2  (cytosol)
   Genes: COQ6 or CYP2E1 or CYP4V2
   Evidence: PMID 11012668

24. MAR02137, EC 1.14.13.126
   calcidiol + H+ + NADPH + O2 => (24R)-24,25-dihydroxycalciol + H2O + NADP+  (cytosol)
   Genes: CYP24A1
   Evidence: PMID 12466393, 12485911

25. MAR02139, EC 1.14.13.126
   (24R)-24,25-dihydroxycalciol + H+ + NADH + O2 => calcitetrol + H2O + NAD+  (cytosol)
   Genes: CYP24A1

26. MAR02142, EC 1.14.13.-
   calcitetrol + H+ + NADPH + O2 => 24-oxo-1alpha,25-dihydroxyvitamin D3 + 2 H2O + NADP+  (cytosol)
   Genes: COQ6 or CYP2E1 or CYP4V2

27. MAR02144, EC 1.14.13.-
   24-oxo-1alpha,25-dihydroxyvitamin D3 + H+ + NADPH + O2 => 24-oxo-1alpha,23,25-trihydroxyvitamin D3 + H2O + NADP+  (cytosol)
   Genes: COQ6 or CYP2E1 or CYP4V2
   Evidence: PMID 11012668

28. MAR08014
   previtamin D3 => vitamin D3  (cytosol) Closed in the default model.